Pyrimidine metabolism in Bacteroidales bacterium UBA3834
Subsystem of 1950527.0 (lanl/friendlyNets), a genome-scale metabolic model of Bacteroidales bacterium UBA3834. It holds 46 reactions and 20 genes.
The model file names no subsystems; reactions are grouped by the subsystem or pathway that their identifiers have in BiGG, VMH, KEGG or MetaCyc, so a group may be only a fragment of its pathway.

1. ATP:CMP phosphotransferase (rxn00364_c0), EC 2.7.4.14, 2.7.4.25
   ATP + CMP + H+ <=> ADP + CDP  (cytosol)
   Genes: MDA3823720.1

2. 2'-Deoxycytidine diphosphate:oxidized-thioredoxin 2'-oxidoreductase (rxn06076_c0), EC 1.17.4.1
   CDP + trdrd => H2O + dCDP + trdox  (cytosol)

3. ATP:dCMP phosphotransferase (rxn01219_c0), EC 2.7.4.14, 2.7.4.25
   dCMP + ATP + H+ <=> dCDP + ADP  (cytosol)
   Genes: MDA3823720.1

4. dCTP:cytidine 5'-phosphotransferase (rxn01705_c0), EC 2.7.1.48
   dCTP + Cytidine <=> CMP + H+ + dCDP  (cytosol)
   Genes: MDA3821784.1

5. dCTP:uridine 5'-phosphotransferase (rxn01674_c0), EC 2.7.1.48
   Uridine + dCTP <=> H+ + UMP + dCDP  (cytosol)
   Genes: MDA3821784.1

6. dATP:uridine 5'-phosphotransferase (rxn01129_c0), EC 2.7.1.48
   dATP + Uridine <=> dADP + H+ + UMP  (cytosol)
   Genes: MDA3821784.1

7. Uridine 5'-monophosphate phosphohydrolase (rxn00708_c0), EC 3.1.3.5
   H2O + UMP => Phosphate + Uridine  (cytosol)
   Genes: MDA3823972.1 or MDA3823468.1

8. dTTP:uridine 5'-phosphotransferase (rxn01516_c0), EC 2.7.1.48
   Uridine + TTP => H+ + UMP + dTDP  (cytosol)
   Genes: MDA3821784.1

9. dGTP:uridine 5'-phosphotransferase (rxn01370_c0), EC 2.7.1.48
   dGTP + Uridine <=> H+ + UMP + dGDP  (cytosol)
   Genes: MDA3821784.1

10. ATP:UMP phosphotransferase (rxn00119_c0), EC 2.7.4.14, 2.7.4.22, 2.7.4.4
   ATP + H+ + UMP <=> ADP + UDP  (cytosol)
   Genes: MDA3822902.1

11. dUTP:uridine 5'-phosphotransferase (rxn01679_c0), EC 2.7.1.48
   Uridine + dUTP <=> H+ + UMP + dUDP  (cytosol)
   Genes: MDA3821784.1

12. ITP:uridine 5'-phosphotransferase (rxn00715_c0), EC 2.7.1.48
   ITP + Uridine <=> IDP + H+ + UMP  (cytosol)
   Genes: MDA3821784.1

13. dUTP:cytidine 5'-phosphotransferase (rxn01706_c0), EC 2.7.1.48
   dUTP + Cytidine <=> dUDP + CMP + H+  (cytosol)
   Genes: MDA3821784.1

14. dGTP:cytidine 5'-phosphotransferase (rxn01510_c0), EC 2.7.1.48
   dGTP + Cytidine <=> CMP + H+ + dGDP  (cytosol)
   Genes: MDA3821784.1

15. ATP:dTDP phosphotransferase (rxn01512_c0), EC 2.7.4.6
   ATP + dTDP => ADP + TTP  (cytosol)

16. dTTP:cytidine 5'-phosphotransferase (rxn01515_c0), EC 2.7.1.48
   TTP + Cytidine => CMP + H+ + dTDP  (cytosol)
   Genes: MDA3821784.1

17. UTP:uridine 5'-phosphotransferase (rxn00712_c0), EC 2.7.1.48
   UTP + Uridine => UDP + H+ + UMP  (cytosol)
   Genes: MDA3821784.1

18. GTP:uridine 5'-phosphotransferase (rxn00713_c0), EC 2.7.1.48
   GTP + Uridine => GDP + H+ + UMP  (cytosol)
   Genes: MDA3821784.1

19. ATP:uridine 5'-phosphotransferase (rxn00709_c0), EC 2.7.1.48
   ATP + Uridine => ADP + H+ + UMP  (cytosol)
   Genes: MDA3821784.1

20. dATP:cytidine 5'-phosphotransferase (rxn01128_c0), EC 2.7.1.48
   dATP + Cytidine <=> CMP + H+ + dADP  (cytosol)
   Genes: MDA3821784.1

21. NADPH:oxidized-thioredoxin oxidoreductase (rxn05289_c0), EC 1.6.4.5, 1.8.1.9
   NADPH + H+ + trdox <=> NADP + trdrd  (cytosol)
   Genes: MDA3821547.1

22. ATP:CDP phosphotransferase (rxn00409_c0), EC 2.7.4.6
   ATP + CDP => ADP + CTP  (cytosol)

23. CTP aminohydrolase (rxn00407_c0), EC 3.5.4.13
   H2O + CTP + H+ => NH3 + UTP  (cytosol)
   Genes: MDA3821865.1

24. Uridine triphosphate pyrophosphohydrolase (rxn00463_c0), EC 3.6.1.19, 3.6.1.8
   H2O + UTP => PPi + 2 H+ + UMP  (cytosol)
   Genes: MDA3821588.1

25. UTP:L-glutamine amido-ligase (ADP-forming) (rxn00412_c0), EC 6.3.4.2
   H2O + ATP + L-Glutamine + UTP => ADP + Phosphate + L-Glutamate + CTP + 2 H+  (cytosol)
   Genes: MDA3824074.1

26. CTP diphosphohydrolase (diphosphate-forming) (rxn00367_c0), EC 3.6.1.-, 3.6.1.65, 3.6.1.8
   H2O + CTP => PPi + CMP + 2 H+  (cytosol)
   Genes: MDA3821588.1

27. UTP:ammonia ligase(ADP-forming) (rxn00410_c0), EC 6.3.4.2
   ATP + NH3 + UTP => ADP + Phosphate + CTP + 2 H+  (cytosol)
   Genes: MDA3824074.1

28. UTP:cytidine 5'-phosphotransferase (rxn00368_c0), EC 2.7.1.48
   UTP + Cytidine => UDP + CMP + H+  (cytosol)
   Genes: MDA3821784.1

29. 2'-Deoxycytidine 5'-monophosphate phosphohydrolase (rxn01218_c0), EC 3.1.3.-, 3.1.3.5
   H2O + dCMP => Deoxycytidine + Phosphate  (cytosol)
   Genes: MDA3823468.1 or MDA3823972.1

30. orotidine-5'-phosphate carboxy-lyase (UMP-forming) (rxn00710_c0), EC 4.1.1.23
   Orotidylic acid + H+ => UMP + CO2  (cytosol)
   Genes: MDA3823081.1

31. dCMP aminohydrolase (rxn01217_c0), EC 3.5.4.12
   H2O + H+ + dCMP => dUMP + NH3  (cytosol)
   Genes: MDA3821152.1

32. 2'-Deoxyuridine 5'-monophosphate phosphohydrolase (rxn01521_c0), EC 3.1.3.5
   H2O + dUMP => Phosphate + Deoxyuridine  (cytosol)
   Genes: MDA3823972.1 or MDA3823468.1 or MDA3823972.1

33. deoxyuridine:orthophosphate 2-deoxy-D-ribosyltransferase (rxn01799_c0), EC 2.4.2.1, 2.4.2.23, 2.4.2.3
   Phosphate + Deoxyuridine <=> Uracil + deoxyribose-1-phosphate  (cytosol)
   Genes: MDA3821671.1

34. UMP:diphosphate phospho-alpha-D-ribosyltransferase (rxn00711_c0), EC 2.4.2.9
   Uracil + PRPP => PPi + H+ + UMP  (cytosol)
   Genes: MDA3821113.1 and MDA3823809.1

35. (S)-Dihydroorotate amidohydrolase (rxn01465_c0), EC 3.5.2.3
   H2O + S-Dihydroorotate <=> N-Carbamoyl-L-aspartate + H+  (cytosol)
   Genes: MDA3823709.1

36. Cytidine-5'-monophosphate phosphohydrolase (rxn00363_c0), EC 3.1.3.5, 3.1.3.91
   H2O + CMP => Phosphate + Cytidine  (cytosol)
   Genes: MDA3823468.1 or MDA3823972.1

37. GTP:cytidine 5'-phosphotransferase (rxn00369_c0), EC 2.7.1.-, 2.7.1.48
   GTP + Cytidine => GDP + CMP + H+  (cytosol)
   Genes: MDA3821784.1

38. ATP:cytidine 5'-phosphotransferase (rxn00365_c0), EC 2.7.1.-, 2.7.1.213, 2.7.1.48
   ATP + Cytidine => ADP + CMP + H+  (cytosol)
   Genes: MDA3821784.1

39. hydrogen-carbonate:L-glutamine amido-ligase (ADP-forming, carbamate-phosphorylating) (rxn00414_c0), EC 6.3.5.5
   H2O + 2 ATP + L-Glutamine + H2CO3 => 2 ADP + Phosphate + L-Glutamate + 2 H+ + Carbamoylphosphate  (cytosol)
   Genes: (MDA3821499.1 or MDA3823708.1) and MDA3824177.1

40. Carbamoyl-phosphate:L-aspartate carbamoyltransferase (rxn01018_c0), EC 2.1.3.2
   L-Aspartate + Carbamoylphosphate => Phosphate + H+ + N-Carbamoyl-L-aspartate  (cytosol)
   Genes: MDA3821112.1

41. dCTP aminohydrolase (rxn01672_c0), EC 3.5.4.13
   H2O + H+ + dCTP => NH3 + dUTP  (cytosol)
   Genes: MDA3821865.1

42. dUTP nucleotidohydrolase (rxn01519_c0), EC 3.6.1.19, 3.6.1.23
   H2O + dUTP => PPi + 2 H+ + dUMP  (cytosol)
   Genes: MDA3822974.1

43. ATP:UDP phosphotransferase (rxn00117_c0), EC 2.7.4.6
   ATP + UDP => ADP + UTP  (cytosol)

44. Thymidylate 5'-phosphohydrolase (rxn01145_c0), EC 3.1.3.35, 3.1.3.5
   dTMP + H2O => Phosphate + Thymidine  (cytosol)
   Genes: MDA3823468.1 or MDA3823972.1

45. ATP:thymidine 5'-phosphotransferase (rxn01143_c0), EC 2.7.1.21
   ATP + Thymidine => ADP + H+ + dTMP  (cytosol)

46. ATP:dTMP phosphotransferase (rxn01513_c0), EC 2.7.4.12, 2.7.4.13, 2.7.4.9
   ATP + H+ + dTMP => ADP + dTDP  (cytosol)

Genes: MDA3823720.1, MDA3821784.1, MDA3823468.1, MDA3823972.1, MDA3823081.1, MDA3821152.1, MDA3823709.1, MDA3821588.1, MDA3821113.1, MDA3823809.1, MDA3824074.1, MDA3821112.1, MDA3821865.1, MDA3821499.1, MDA3823708.1, MDA3824177.1, MDA3822902.1, MDA3821671.1, MDA3822974.1, MDA3821547.1